Oryza_sativa_SEED_model (rtsantos3/RiceMM): Alanine, aspartate and glutamate metabolism
Organism: Oryza sativa
21 reactions and 26 genes.
The model file names no subsystems; reactions are grouped by the subsystem or pathway that their identifiers have in BiGG, VMH, KEGG or MetaCyc, so a group may be only a fragment of its pathway.

- 2-Oxoglutarate + L-Alanine ⇌ Pyruvate + L-Glutamate in the mitochondria_0. L-Alanine:2-oxoglutarate aminotransferase (EC 2.6.1.2), encoded by LOC_Os09g26380.1 or LOC_Os07g01760.1 or LOC_Os10g25140.1 or LOC_Os10g25130.1 or LOC_Os07g42600.1.
- L-Alanine + Glyoxalate ⇌ Pyruvate + Glycine in the mitochondria_0. L-Alanine:glyoxylate aminotransferase (EC 2.6.1.44), encoded by LOC_Os08g39300.1 or LOC_Os07g01760.1 or LOC_Os03g21960.1 or LOC_Os05g39770.1 or LOC_Os03g07570.4.
- ATP + NH3 + L-Glutamate → ADP + Phosphate + L-Glutamine + H+ in the mitochondria_0. L-Glutamate:ammonia ligase (ADP-forming) (EC 6.3.1.2), encoded by LOC_Os03g50490.1 or LOC_Os04g56400.1 or LOC_Os03g12290.1 or LOC_Os02g50240.1.
- 2-Oxoglutarate + L-Aspartate ⇌ L-Glutamate + Oxaloacetate in the mitochondria_0. L-Aspartate:2-oxoglutarate aminotransferase (EC 2.6.1.1), encoded by LOC_Os01g55540.1 or LOC_Os06g35540.1 or LOC_Os02g14110.1 or LOC_Os02g55420.1 or LOC_Os01g65090.1.
- 2 H2O + NAD + 1-Pyrroline-5-carboxylate ⇌ NADH + L-Glutamate + H+ in the mitochondria_0. 1 pyrroline 5 carboxylate dehydrogenase m0 (EC 1.5.1.12), encoded by unknown gene.
- 2-Oxoglutarate + L-Alanine ⇌ Pyruvate + L-Glutamate in the peroxisome_0. L-Alanine:2-oxoglutarate aminotransferase (EC 2.6.1.2), encoded by LOC_Os09g26380.1 or LOC_Os10g25140.1 or LOC_Os07g01760.1 or LOC_Os10g25130.1 or LOC_Os07g42600.1.
- L-Alanine + Glyoxalate ⇌ Pyruvate + Glycine in the peroxisome_0. L-Alanine:glyoxylate aminotransferase (EC 2.6.1.44), encoded by LOC_Os08g39300.1 or LOC_Os03g07570.4 or LOC_Os07g01760.1 or LOC_Os03g21960.1 or LOC_Os05g39770.1.
- 2-Oxoglutarate + L-Aspartate ⇌ L-Glutamate + Oxaloacetate in the peroxisome_0. L-Aspartate:2-oxoglutarate aminotransferase (EC 2.6.1.1), encoded by LOC_Os01g65090.1 or LOC_Os02g14110.1 or LOC_Os06g35540.1 or LOC_Os02g55420.1 or LOC_Os01g55540.1.
- L-Alanine + Glyoxalate ⇌ Pyruvate + Glycine in the stroma_0. L-Alanine:glyoxylate aminotransferase (EC 2.6.1.44), encoded by LOC_Os03g07570.4 or LOC_Os05g39770.1 or LOC_Os07g01760.1 or LOC_Os03g21960.1 or LOC_Os08g39300.1.
- 2-Oxoglutarate + L-Alanine ⇌ Pyruvate + L-Glutamate in the stroma_0. L-Alanine:2-oxoglutarate aminotransferase (EC 2.6.1.2), encoded by LOC_Os09g26380.1 or LOC_Os07g01760.1 or LOC_Os10g25140.1 or LOC_Os10g25130.1 or LOC_Os07g42600.1.
- NAD + 2 L-Glutamate ⇌ NADH + 2-Oxoglutarate + L-Glutamine + H+ in the stroma_0. L-glutamate:NAD+ oxidoreductase (transaminating) (EC 1.4.1.14), encoded by LOC_Os05g48200.1 or LOC_Os01g48960.1.
- 2-Oxoglutarate + L-Aspartate ⇌ L-Glutamate + Oxaloacetate in the stroma_0. L-Aspartate:2-oxoglutarate aminotransferase (EC 2.6.1.1), encoded by LOC_Os06g35540.1 or LOC_Os02g14110.1 or LOC_Os02g55420.1 or LOC_Os01g55540.1 or LOC_Os01g65090.1.
- ATP + NH3 + L-Glutamate → ADP + Phosphate + L-Glutamine + H+ in the stroma_0. L-Glutamate:ammonia ligase (ADP-forming) (EC 6.3.1.2), encoded by LOC_Os03g50490.1 or LOC_Os04g56400.1 or LOC_Os02g50240.1 or LOC_Os03g12290.1.
- ATP + L-Aspartate + Citrulline → PPi + AMP + 2 H+ + L-Argininosuccinate in the stroma_0. L-Citrulline:L-aspartate ligase (AMP-forming) (EC 6.3.4.5), encoded by LOC_Os12g13320.1.
- L-Argininosuccinate ⇌ L-Arginine + Fumarate in the stroma_0. 2 Nomega L argininosuccinate arginine lyase fumarate forming d0 (EC 4.3.2.1), encoded by LOC_Os03g19280.1.
- H2O + NADP + L-Glutamate ⇌ NADPH + NH3 + 2-Oxoglutarate + H+ in the cytosol_0. L-Glutamate:NADP+ oxidoreductase (deaminating) (EC 1.4.1.3, 1.4.1.4), encoded by LOC_Os01g37760.1.
- 2-Oxoglutarate + L-Alanine ⇌ Pyruvate + L-Glutamate in the cytosol_0. L-Alanine:2-oxoglutarate aminotransferase (EC 2.6.1.2), encoded by LOC_Os09g26380.1 or LOC_Os10g25140.1 or LOC_Os07g01760.1 or LOC_Os10g25130.1 or LOC_Os07g42600.1.
- ATP + NH3 + L-Glutamate → ADP + Phosphate + L-Glutamine + H+ in the cytosol_0. L-Glutamate:ammonia ligase (ADP-forming) (EC 6.3.1.2), encoded by LOC_Os04g56400.1 or LOC_Os03g50490.1 or LOC_Os02g50240.1 or LOC_Os03g12290.1.
- H2O + L-Glutamine → NH3 + L-Glutamate in the cytosol_0. L-Glutamine amidohydrolase (EC 3.5.1.2, 3.5.1.38, 6.3.5.4), encoded by LOC_Os07g07260.1.
- 2-Oxoglutarate + L-Aspartate ⇌ L-Glutamate + Oxaloacetate in the cytosol_0. L-Aspartate:2-oxoglutarate aminotransferase (EC 2.6.1.1), encoded by LOC_Os01g65090.1 or LOC_Os01g55540.1 or LOC_Os02g55420.1 or LOC_Os06g35540.1 or LOC_Os02g14110.1.
- H2O + ATP + L-Aspartate + L-Glutamine → PPi + AMP + L-Glutamate + 2 H+ + L-Asparagine in the cytosol_0. L-aspartate:L-glutamine amido-ligase (AMP-forming) (EC 6.3.5.4), encoded by LOC_Os03g18130.1 or LOC_Os06g15420.1.